Zeatin biosynthesis in Marinitoga piezophila (strain DSM 14283 / JCM 11233 / KA3)
Subsystem of Path2Models BMID000000142027, a genome-scale metabolic model of Marinitoga piezophila (strain DSM 14283 / JCM 11233 / KA3). It holds 1 reaction and 1 gene.
The model assigns no subsystems; reactions are grouped by the KEGG pathway of their KEGG reaction, so a group may be only a fragment of its pathway. Arrows are two-way because the pipeline did not curate directions.

1. delta2-isopentenyl-diphosphate:tRNA isopentenyltransferase, EC 2.5.1.75, 2.5.1.8
   Dimethylallyl diphosphate + polynucleotide <=> diphosphate(3-) + tRNA containing 6-isopentenyladenosine  (intracellular)
   Genes: Marpi_1090
   KEGG R01122